Vitamin B6 metabolism in Lactobacillus crispatus
Subsystem of Lactobacillus crispatus SJ-3C-US (Tjmoutinho/Lactobacillus), a genome-scale metabolic model of Lactobacillus crispatus. It holds 6 reactions and 4 genes.
The model file names no subsystems; reactions are grouped by the subsystem or pathway that their identifiers have in BiGG, VMH, KEGG or MetaCyc, so a group may be only a fragment of its pathway.

reaction | equation | compartment | EC | gene rule | PMID
D-erythrose 4-phosphate:NAD+ oxidoreductase | H2O + NAD + D-Erythrose4-phosphate → NADH + 2 H+ + 4-Phosphoerythronate | cytosol | 1.2.1.72 | 575598_._3_._peg_._521 | -
ATP:pyridoxal 5'-phosphotransferase | ATP + Pyridoxal ⇌ ADP + Pyridoxal phosphate + H+ | cytosol | 2.7.1.35 | 575598_._3_._peg_._1111 or 575598_._3_._peg_._8 | -
O-Phospho-4-hydroxy-L-threonine phospho-lyase (adding water) | H2O + 4-(Phosphonooxy)-threonine → Phosphate + 4-Hydroxy-L-threonine | cytosol | 4.2.3.1 | 575598_._3_._peg_._10 | -
ATP:pyridoxine 5'-phosphotransferase | ATP + Pyridoxol ⇌ ADP + H+ + Pyridoxine phosphate | cytosol | 2.7.1.-, 2.7.1.35 | 575598_._3_._peg_._1111 or 575598_._3_._peg_._8 | -
ATP:pyridoxal 5'-phosphotransferase | ATP + PM ⇌ ADP + H+ + Pyridoxamine phosphate | cytosol | 2.7.1.35 | 575598_._3_._peg_._1111 or 575598_._3_._peg_._8 | -
Pyridoxal 5-phosphate synthase | L-Glutamine + Glyceraldehyde3-phosphate + D-Ribulose5-phosphate → 3 H2O + Phosphate + Pyridoxal phosphate + L-Glutamate + H+ | cytosol | - | - | -

Genes: 575598_._3_._peg_._521, 575598_._3_._peg_._1111, 575598_._3_._peg_._8, 575598_._3_._peg_._10